iErom (maureencarey/paradigm): Alternate Carbon Metabolism
Organism: an organism or community that the file does not name
20 reactions and 4 genes.
The model file names no subsystems; reactions are grouped by the subsystem or pathway that their identifiers have in BiGG, VMH, KEGG or MetaCyc, so a group may be only a fragment of its pathway.

1. Acetate-CoA ligase (ADP-forming) (ACCOAL), EC 6.2.1.13
   ATP + CoA + Propionate (n-C3:0) → ADP + Phosphate + Propanoyl-CoA  (cytoplasm)

2. L-fucose isomerase (ARABDI), EC 5.3.1.3
   D Arabinose → D-Ribulose  (cytoplasm)

3. Phosphofructokinase (PFK_2), EC 2.7.1.144, 2.7.1.11, 2.7.1.56
   ATP + D-Tagatose 6-phosphate → ADP + H+ + D-Tagatose 1,6-biphosphate  (cytoplasm)

4. 2,5-diketo-D-gluconate reductase (DKGLCNR1)
   2,5-diketo-D-gluconate + H+ + NADPH → 2-Dehydro-L-gulonate + NADP+  (cytoplasm)

5. Alcohol dehydrogenase (glycerol) (ALCD19), EC 1.1.1.21, 1.1.1.72
   D-Glyceraldehyde + H+ + NADH → Glycerol + NAD+  (cytoplasm)

6. Glycerol kinase (GLYK), EC 2.7.1.30
   ATP + Glycerol → ADP + Glycerol 3-phosphate + H+  (cytoplasm)
   Genes: EROM_030160

7. Glycerol-3-phosphate dehydrogenase (NADP) (G3PD2), EC 1.1.1.94
   Glycerol 3-phosphate + NADP+ → Dihydroxyacetone phosphate + H+ + NADPH  (cytoplasm)

8. Phosphoglucomutase (PGMT), EC 5.4.2.5, 5.4.2.8, 5.4.2.2
   D-Glucose 1-phosphate → D-Glucose 6-phosphate  (cytoplasm)

9. Alpha,alpha-trehalose-phosphate synthase (UDP-forming) (TRE6PS), EC 2.4.1.15
   D-Glucose 6-phosphate + UDPglucose → H+ + Alpha,alpha'-Trehalose 6-phosphate + UDP  (cytoplasm)

10. Trehalose-phosphatase (TRE6PP), EC 3.1.3.12
   H2O + Alpha,alpha'-Trehalose 6-phosphate → Phosphate + Trehalose  (cytoplasm)

11. Alpha,alpha-trehalase (TREH), EC 3.2.1.28
   H2O + Trehalose → 2 D-Glucose  (cytoplasm)
   Genes: EROM_021280

12. Phosphomannomutase (PMANM), EC 5.4.2.8
   D-Mannose 1-phosphate → D-Mannose 6-phosphate  (cytoplasm)

13. Mannose-6-phosphate isomerase (MAN6PI), EC 5.3.1.8
   D-Mannose 6-phosphate → D-Fructose 6-phosphate  (cytoplasm)

14. Phosphopentomutase (PPM), EC 5.4.2.7, 5.4.2.2
   Alpha-D-Ribose 1-phosphate → Alpha-D-Ribose 5-phosphate  (cytoplasm)

15. Galactokinase (GALKr), EC 2.7.1.6
   ATP + D-Galactose → ADP + Alpha-D-Galactose 1-phosphate + H+  (cytoplasm)
   Genes: EROM_081440

16. Allose 6-phosphate isomerase (ALLPI), EC 5.3.1.6
   D-Allose 6-phosphate → Allulose 6-phosphate  (cytoplasm)
   Genes: EROM_100040

17. Tartronate semialdehyde reductase (TRSARr), EC 1.1.1.60
   2-Hydroxy-3-oxopropanoate + H+ + NADH → (R)-Glycerate + NAD+  (cytoplasm)

18. Allantoate amidohydrolase (ALLTAMH), EC 3.5.3.9
   Allantoate + 2 H2O + 2 H+ → CO2 + 2 Ammonium + (-)-Ureidoglycolate  (cytoplasm)

19. Phosphopentomutase 2 (deoxyribose) (PPM2), EC 5.4.2.7
   2-Deoxy-D-ribose 1-phosphate → 2-Deoxy-D-ribose 5-phosphate  (cytoplasm)

20. Deoxyribose-phosphate aldolase (DRPA), EC 4.1.2.4
   2-Deoxy-D-ribose 5-phosphate → Acetaldehyde + Glyceraldehyde 3-phosphate  (cytoplasm)